# 2-Oxocarboxylic acid metabolism - Shigella sp. PIB
KEGG pathway shig01210
Organism: Shigella sp. PIB (Prokaryotes > Bacteria > Enterobacteria > Shigella)
Derived from the reference map by orthology, which does not show that the pathway is active here.
Only part of this genome's gene assignments is listed here.
Class: Pathway map

Valine/isoleucine biosynthesis, pyruvate => valine / 2-oxobutanoate => isoleucine (module M00019, complete in this genome)
(1) Pyruvate => (S)-2-Acetolactate. (S)-2-Acetolactate + CO2 <=> 2 Pyruvate (R00226, EC 2.2.1.6). Catalysed by acetolactate synthase I/II/III large subunit: ilvB (LXH19_00165), ilvI (LXH19_18390), ilvG (LXH19_22040); acetolactate synthase I/III small subunit: ilvN (LXH19_00170), ilvN (LXH19_18385); acetolactate synthase II small subunit: ilvM (LXH19_22035).
(2) (S)-2-Acetolactate <=> 3-Hydroxy-3-methyl-2-oxobutanoic acid (R05071, EC 1.1.1.86). Catalysed by ketol-acid reductoisomerase: ilvC (LXH19_22010).
(3) 3-Hydroxy-3-methyl-2-oxobutanoic acid => (R)-2,3-Dihydroxy-3-methylbutanoate. (R)-2,3-Dihydroxy-3-methylbutanoate + NADP+ <=> 3-Hydroxy-3-methyl-2-oxobutanoic acid + NADPH + H+ (R04440, EC 1.1.1.86). Catalysed by ketol-acid reductoisomerase: ilvC.
* Alternative to steps 2-3: (S)-2-Acetolactate => (R)-2,3-Dihydroxy-3-methylbutanoate. (R)-2,3-Dihydroxy-3-methylbutanoate + NADP+ <=> (S)-2-Acetolactate + NADPH + H+ (R04439, EC 1.1.1.86). Catalysed by ketol-acid reductoisomerase: ilvC.
(4) (R)-2,3-Dihydroxy-3-methylbutanoate => 3-Methyl-2-oxobutanoic acid. (R)-2,3-Dihydroxy-3-methylbutanoate <=> 3-Methyl-2-oxobutanoic acid + H2O (R04441, EC 4.2.1.9). Catalysed by dihydroxy-acid dehydratase: ilvD (LXH19_22025).
(5) 3-Methyl-2-oxobutanoic acid <=> L-Valine. L-Valine + 2-Oxoglutarate <=> 3-Methyl-2-oxobutanoic acid + L-Glutamate (R01214, EC 2.6.1.42). Catalysed by branched-chain amino acid aminotransferase: ilvE (LXH19_22030).
(6) New starting compound: 2-Oxobutanoate => (S)-2-Aceto-2-hydroxybutanoate. Pyruvate + 2-Oxobutanoate <=> (S)-2-Aceto-2-hydroxybutanoate + CO2 (R08648, EC 2.2.1.6). Catalysed by acetolactate synthase I/II/III large subunit: ilvB, ilvI, ilvG; acetolactate synthase I/III small subunit: ilvN; acetolactate synthase II small subunit: ilvM.
(7) (S)-2-Aceto-2-hydroxybutanoate <=> (R)-3-Hydroxy-3-methyl-2-oxopentanoate (R05069, EC 1.1.1.86). Catalysed by ketol-acid reductoisomerase: ilvC.
(8) (R)-3-Hydroxy-3-methyl-2-oxopentanoate => (R)-2,3-Dihydroxy-3-methylpentanoate. (R)-2,3-Dihydroxy-3-methylpentanoate + NADP+ <=> (R)-3-Hydroxy-3-methyl-2-oxopentanoate + NADPH + H+ (R05068, EC 1.1.1.86). Catalysed by ketol-acid reductoisomerase: ilvC.
(9) (R)-2,3-Dihydroxy-3-methylpentanoate => (S)-3-Methyl-2-oxopentanoic acid. (R)-2,3-Dihydroxy-3-methylpentanoate <=> (S)-3-Methyl-2-oxopentanoic acid + H2O (R05070, EC 4.2.1.9). Catalysed by dihydroxy-acid dehydratase: ilvD.
(10) (S)-3-Methyl-2-oxopentanoic acid <=> L-Isoleucine. L-Isoleucine + 2-Oxoglutarate <=> (S)-3-Methyl-2-oxopentanoic acid + L-Glutamate (R02199, EC 2.6.1.42). Catalysed by branched-chain amino acid aminotransferase: ilvE.

Citrate cycle, first carbon oxidation, oxaloacetate => 2-oxoglutarate (module M00010, complete in this genome)
(1) Oxaloacetate + Acetyl-CoA => Citrate. Citrate + CoA <=> Acetyl-CoA + H2O + Oxaloacetate (R00351, EC 2.3.3.1, 2.3.3.5). Catalysed by citrate synthase: gltA (LXH19_15345); 2-methylcitrate synthase: prpC (LXH19_17040).
(2) Citrate => Isocitrate. Citrate <=> cis-Aconitate + H2O (R01325, EC 4.2.1.3). Catalysed by aconitate hydratase 2 / 2-methylisocitrate dehydratase: acnB (LXH19_18190); aconitate hydratase A / 2-methylisocitrate dehydratase: acnA (LXH19_12315). Then: Isocitrate <=> cis-Aconitate + H2O (R01900, EC 4.2.1.3). Catalysed by aconitate hydratase 2 / 2-methylisocitrate dehydratase: acnB; aconitate hydratase A / 2-methylisocitrate dehydratase: acnA. Alternatively: Citrate <=> Isocitrate (R01324, EC 4.2.1.3). Catalysed by aconitate hydratase 2 / 2-methylisocitrate dehydratase: acnB; aconitate hydratase A / 2-methylisocitrate dehydratase: acnA.
(3) Isocitrate => 2-Oxoglutarate. Isocitrate + NADP+ <=> Oxalosuccinate + NADPH + H+ (R01899, EC 1.1.1.42). Catalysed by isocitrate dehydrogenase: icd (LXH19_13010). Then: Oxalosuccinate <=> 2-Oxoglutarate + CO2 (R00268, EC 1.1.1.42). Catalysed by isocitrate dehydrogenase: icd. Alternatively: Isocitrate + NADP+ <=> 2-Oxoglutarate + CO2 + NADPH + H+ (R00267, EC 1.1.1.42). Catalysed by isocitrate dehydrogenase: icd.

Ornithine biosynthesis, glutamate => ornithine (module M00028, complete in this genome)
(1) L-Glutamate => N-Acetyl-L-glutamate. Acetyl-CoA + L-Glutamate <=> CoA + N-Acetyl-L-glutamate (R00259, EC 2.3.1.1). Catalysed by amino-acid N-acetyltransferase: argA (LXH19_04835).
(2) N-Acetyl-L-glutamate => N-Acetyl-L-glutamate 5-phosphate. ATP + N-Acetyl-L-glutamate <=> ADP + N-Acetyl-L-glutamate 5-phosphate (R02649, EC 2.7.2.8). Catalysed by acetylglutamate kinase: argB (LXH19_21060).
(3) N-Acetyl-L-glutamate 5-phosphate => N-Acetyl-L-glutamate 5-semialdehyde. N-Acetyl-L-glutamate 5-semialdehyde + Orthophosphate + NADP+ <=> N-Acetyl-L-glutamate 5-phosphate + NADPH + H+ (R03443, EC 1.2.1.38). Catalysed by N-acetyl-gamma-glutamyl-phosphate reductase: argC (LXH19_21065).
(4) N-Acetyl-L-glutamate 5-semialdehyde => N-Acetylornithine. N-Acetylornithine + 2-Oxoglutarate <=> N-Acetyl-L-glutamate 5-semialdehyde + L-Glutamate (R02283, EC 2.6.1.11). Catalysed by acetylornithine/N-succinyldiaminopimelate aminotransferase: argD (LXH19_01950).
(5) N-Acetylornithine => L-Ornithine. N-Acetylornithine + H2O <=> Acetate + L-Ornithine (R00669, EC 3.5.1.16). Catalysed by acetylornithine deacetylase: argE (LXH19_21070).

Leucine biosynthesis, 2-oxoisovalerate => 2-oxoisocaproate (module M00432, complete in this genome)
(1) 3-Methyl-2-oxobutanoic acid + Acetyl-CoA => alpha-Isopropylmalate. alpha-Isopropylmalate + CoA <=> Acetyl-CoA + 3-Methyl-2-oxobutanoic acid + H2O (R01213, EC 2.3.3.13). Catalysed by 2-isopropylmalate synthase: leuA (LXH19_18410).
(2) alpha-Isopropylmalate => (2R,3S)-3-Isopropylmalate. alpha-Isopropylmalate <=> 2-Isopropylmaleate + H2O (R03968, EC 4.2.1.33). Catalysed by 3-isopropylmalate/(R)-2-methylmalate dehydratase large subunit: leuC (LXH19_18420); 3-isopropylmalate/(R)-2-methylmalate dehydratase small subunit: leuD (LXH19_18425). Then: (2R,3S)-3-Isopropylmalate <=> 2-Isopropylmaleate + H2O (R04001, EC 4.2.1.33). Catalysed by 3-isopropylmalate/(R)-2-methylmalate dehydratase large subunit: leuC; 3-isopropylmalate/(R)-2-methylmalate dehydratase small subunit: leuD.
(3) (2R,3S)-3-Isopropylmalate => 4-Methyl-2-oxopentanoate. (2R,3S)-3-Isopropylmalate + NAD+ <=> (2S)-2-Isopropyl-3-oxosuccinate + NADH + H+ (R04426, EC 1.1.1.85). Catalysed by 3-isopropylmalate dehydrogenase: leuB (LXH19_18415). Then: 4-Methyl-2-oxopentanoate + CO2 <=> (2S)-2-Isopropyl-3-oxosuccinate (R01652). Non-enzymatic.

Pyruvate oxidation, pyruvate => acetyl-CoA (module M00307, complete in this genome)
(1) Pyruvate + Thiamin diphosphate => 2-(alpha-Hydroxyethyl)thiamine diphosphate. Pyruvate + Thiamin diphosphate <=> 2-(alpha-Hydroxyethyl)thiamine diphosphate + CO2 (R00014, EC 1.2.4.1, 2.2.1.6). Catalysed by pyruvate dehydrogenase E1 component: aceE (LXH19_18210); acetolactate synthase I/II/III large subunit: ilvB, ilvI, ilvG; acetolactate synthase I/III small subunit: ilvN; acetolactate synthase II small subunit: ilvM.
(2) 2-(alpha-Hydroxyethyl)thiamine diphosphate + Enzyme N6-(lipoyl)lysine <=> [Dihydrolipoyllysine-residue acetyltransferase] S-acetyldihydrolipoyllysine + Thiamin diphosphate (R03270, EC 1.2.4.1). Catalysed by pyruvate dehydrogenase E1 component: aceE.
(3) [Dihydrolipoyllysine-residue acetyltransferase] S-acetyldihydrolipoyllysine => Acetyl-CoA + Enzyme N6-(dihydrolipoyl)lysine. Acetyl-CoA + Enzyme N6-(dihydrolipoyl)lysine <=> CoA + [Dihydrolipoyllysine-residue acetyltransferase] S-acetyldihydrolipoyllysine (R02569, EC 2.3.1.12). Catalysed by pyruvate dehydrogenase E2 component (dihydrolipoyllysine-residue acetyltransferase): aceF (LXH19_18205).
* Alternative to steps 1-3: Pyruvate => Acetyl-CoA. Pyruvate + CoA + NAD+ <=> Acetyl-CoA + CO2 + NADH + H+ (R00209, EC 1.2.1.104). Catalysed by pyruvate dehydrogenase E1 component: aceE; dihydrolipoyl dehydrogenase: lpdA (LXH19_18200); pyruvate dehydrogenase E2 component (dihydrolipoyllysine-residue acetyltransferase): aceF. Alternatively: 2 Reduced ferredoxin + Acetyl-CoA + CO2 + 2 H+ <=> 2 Oxidized ferredoxin + Pyruvate + CoA (R01196, EC 1.2.7.1). Catalysed by pyruvate-ferredoxin/flavodoxin oxidoreductase: nifJ (LXH19_11960). Alternatively: Pyruvate + CoA + Oxidized flavodoxin <=> Acetyl-CoA + CO2 + Reduced flavodoxin (R10866, EC 1.2.8.1). Catalysed by pyruvate-ferredoxin/flavodoxin oxidoreductase: nifJ.
(4) Enzyme N6-(dihydrolipoyl)lysine => Enzyme N6-(lipoyl)lysine. Enzyme N6-(dihydrolipoyl)lysine + NAD+ <=> Enzyme N6-(lipoyl)lysine + NADH + H+ (R07618, EC 1.8.1.4). Catalysed by dihydrolipoyl dehydrogenase: lpdA.

Isoleucine biosynthesis, pyruvate => 2-oxobutanoate (module M00535, partly present)
(1) Pyruvate => (R)-2-Methylmalate. Reaction R07399.
(2) (R)-2-Methylmalate => 2-Methylmaleate. (R)-2-Methylmalate <=> 2-Methylmaleate + H2O (R03896, EC 4.2.1.35). Catalysed by 3-isopropylmalate/(R)-2-methylmalate dehydratase large subunit: leuC; 3-isopropylmalate/(R)-2-methylmalate dehydratase small subunit: leuD.
(3) 2-Methylmaleate => D-erythro-3-Methylmalate. 2-Methylmaleate + H2O <=> D-erythro-3-Methylmalate (R03898, EC 4.2.1.35). Catalysed by 3-isopropylmalate/(R)-2-methylmalate dehydratase large subunit: leuC; 3-isopropylmalate/(R)-2-methylmalate dehydratase small subunit: leuD.
(4) D-erythro-3-Methylmalate => 2-Oxobutanoate. 2-Oxobutanoate + CO2 + NADH + H+ <=> D-erythro-3-Methylmalate + NAD+ (R00994, EC 1.1.1.85). Catalysed by 3-isopropylmalate dehydrogenase: leuB.

Further reactions
* L-Aspartate => 4-Phospho-L-aspartate. ATP + L-Aspartate <=> ADP + 4-Phospho-L-aspartate (R00480, EC 2.7.2.4). Catalysed by aspartate kinase: lysC (LXH19_20695).
* 4-Phospho-L-aspartate => L-Aspartate 4-semialdehyde. L-Aspartate 4-semialdehyde + Orthophosphate + NADP+ <=> 4-Phospho-L-aspartate + NADPH + H+ (R02291, EC 1.2.1.11). Catalysed by aspartate-semialdehyde dehydrogenase: asd (LXH19_01605).
* 2-Oxoglutarate <=> L-Glutamate. L-Alanine + 2-Oxoglutarate <=> Pyruvate + L-Glutamate (R00258, EC 2.6.1.2). Catalysed by alanine-synthesizing transaminase: alaA (LXH19_07625).
* Links 2-Oxoglutarate + L-Phenylalanine and L-Glutamate + Phenylpyruvate. L-Phenylalanine + 2-Oxoglutarate <=> Phenylpyruvate + L-Glutamate (R00694, EC 2.6.1.1). Catalysed by aspartate aminotransferase: aspC (LXH19_13975).
* Links 2-Oxoglutarate + L-Tyrosine and L-Glutamate + 3-(4-Hydroxyphenyl)pyruvate. L-Tyrosine + 2-Oxoglutarate <=> 3-(4-Hydroxyphenyl)pyruvate + L-Glutamate (R00734, EC 2.6.1.1). Catalysed by aspartate aminotransferase: aspC.
* 2-Oxoglutarate => Succinyl-CoA. 2-Oxoglutarate + CoA + NAD+ <=> Succinyl-CoA + CO2 + NADH + H+ (R08549, EC 1.2.1.105). Catalysed by 2-oxoglutarate dehydrogenase E1 component: sucA (LXH19_15315); dihydrolipoyl dehydrogenase: lpdA; 2-oxoglutarate dehydrogenase E2 component (dihydrolipoamide succinyltransferase): odhB (LXH19_15310).
* 2-Oxoadipate => Glutaryl-CoA. 2-Oxoadipate + CoA + NAD+ <=> Glutaryl-CoA + CO2 + NADH + H+ (R01933, EC 1.2.1.-). Catalysed by dihydrolipoyl dehydrogenase: lpdA; 2-oxoglutarate dehydrogenase E2 component (dihydrolipoamide succinyltransferase): odhB.
* 3-Methyl-2-oxobutanoic acid => 2-Methylpropanoyl-CoA. 3-Methyl-2-oxobutanoic acid + CoA + NAD+ <=> 2-Methylpropanoyl-CoA + CO2 + NADH + H+ (R01210, EC 1.2.1.25). Catalysed by dihydrolipoyl dehydrogenase: lpdA.
* 2-Oxobutanoate <=> (S)-2-Aminobutanoate. (S)-2-Aminobutanoate + 2-Oxoglutarate <=> 2-Oxobutanoate + L-Glutamate (R10991, EC 2.6.1.42). Catalysed by branched-chain amino acid aminotransferase: ilvE.
* (S)-3-Methyl-2-oxopentanoic acid => (S)-2-Methylbutanoyl-CoA. (S)-3-Methyl-2-oxopentanoic acid + CoA + NAD+ <=> (S)-2-Methylbutanoyl-CoA + CO2 + NADH + H+ (R03171, EC 1.2.1.25). Catalysed by dihydrolipoyl dehydrogenase: lpdA.
* Oxaloacetate <=> L-Aspartate. L-Aspartate + 2-Oxoglutarate <=> Oxaloacetate + L-Glutamate (R00355, EC 2.6.1.1). Catalysed by aspartate aminotransferase: aspC.
* alpha-Isopropylmalate => (2R,3S)-3-Isopropylmalate. (2R,3S)-3-Isopropylmalate <=> alpha-Isopropylmalate (R10170, EC 4.2.1.33). Catalysed by 3-isopropylmalate/(R)-2-methylmalate dehydratase large subunit: leuC; 3-isopropylmalate/(R)-2-methylmalate dehydratase small subunit: leuD.
* (2R,3S)-3-Isopropylmalate => 4-Methyl-2-oxopentanoate. (2R,3S)-3-Isopropylmalate + NAD+ <=> 4-Methyl-2-oxopentanoate + CO2 + NADH + H+ (R10052, EC 1.1.1.85). Catalysed by 3-isopropylmalate dehydrogenase: leuB.
* 4-Methyl-2-oxopentanoate <=> L-Leucine. L-Leucine + 2-Oxoglutarate <=> 4-Methyl-2-oxopentanoate + L-Glutamate (R01090, EC 2.6.1.42). Catalysed by branched-chain amino acid aminotransferase: ilvE.
* 4-Methyl-2-oxopentanoate => 3-Methylbutanoyl-CoA. 4-Methyl-2-oxopentanoate + CoA + NAD+ <=> 3-Methylbutanoyl-CoA + CO2 + NADH + H+ (R01651, EC 1.2.1.25). Catalysed by dihydrolipoyl dehydrogenase: lpdA.
* 2-(2'-Methylthio)ethylmalic acid <=> 3-(2'-Methylthio)ethylmalic acid (R08620, EC 4.2.1.170). Catalysed by 3-isopropylmalate/(R)-2-methylmalate dehydratase large subunit: leuC.
* Links 2-Oxo-5-methylthiopentanoic acid and Homomethionine. 2-Oxo-5-methylthiopentanoic acid + L-Amino acid <=> Homomethionine + 2-Oxo acid (R08622, EC 2.6.1.-). Catalysed by branched-chain amino acid aminotransferase: ilvE.
* 2-(3'-Methylthio)propylmalic acid <=> 3-(3'-Methylthio)propylmalic acid (R08624, EC 4.2.1.170). Catalysed by 3-isopropylmalate/(R)-2-methylmalate dehydratase large subunit: leuC.
* Links 2-Oxo-6-methylthiohexanoic acid and Dihomomethionine. 2-Oxo-6-methylthiohexanoic acid + L-Amino acid <=> Dihomomethionine + 2-Oxo acid (R08626, EC 2.6.1.-). Catalysed by branched-chain amino acid aminotransferase: ilvE.
* 2-(4'-Methylthio)butylmalic acid <=> 3-(4'-Methylthio)butylmalic acid (R08628, EC 4.2.1.170). Catalysed by 3-isopropylmalate/(R)-2-methylmalate dehydratase large subunit: leuC.
* 2-(5'-Methylthio)pentylmalic acid <=> 3-(5'-Methylthio)pentylmalic acid (R08634, EC 4.2.1.170). Catalysed by 3-isopropylmalate/(R)-2-methylmalate dehydratase large subunit: leuC.
* 2-(6'-Methylthio)hexylmalic acid <=> 3-(6'-Methylthio)hexylmalic acid (R08641, EC 4.2.1.170). Catalysed by 3-isopropylmalate/(R)-2-methylmalate dehydratase large subunit: leuC.
* 2-(7'-Methylthio)heptylmalic acid <=> 3-(7'-Methylthio)heptylmalic acid (R08645, EC 4.2.1.170). Catalysed by 3-isopropylmalate/(R)-2-methylmalate dehydratase large subunit: leuC.

Modules complete in this genome
* Valine/isoleucine biosynthesis, pyruvate => valine / 2-oxobutanoate => isoleucine (M00019)
* Ornithine biosynthesis, glutamate => ornithine (M00028)
* Citrate cycle, first carbon oxidation, oxaloacetate => 2-oxoglutarate (M00010)
* Citrate cycle, second carbon oxidation, 2-oxoglutarate => oxaloacetate (M00011)
* Leucine biosynthesis, 2-oxoisovalerate => 2-oxoisocaproate (M00432)
* Pyruvate oxidation, pyruvate => acetyl-CoA (M00307)
